Path2Models BMID000000141512: Chloroalkane and chloroalkene degradation
Organism: Sphingopyxis alaskensis (strain DSM 13593 / LMG 18877 / RB2256)
10 reactions and 9 genes.
The model assigns no subsystems; reactions are grouped by the KEGG pathway of their KEGG reaction, so a group may be only a fragment of its pathway. Arrows are two-way because the pipeline did not curate directions.

reaction | equation | compartment | EC | gene rule | PMID
MNXR15975_i: R05237 | H2O + trans-3-Chloroallyl aldehyde <=> 2 H(+) + 3-chloroacrylate | intracellular | 1.2.1.3 | Sala_0154 or Sala_0871 or Sala_1810 or Sala_2454 | -
MNXR59811_i: R05238 | H2O + cis-3-Chloroallyl aldehyde <=> 2 H(+) + cis-3-Chloroacrylic acid | intracellular | 1.2.1.3 | Sala_0154 or Sala_0871 or Sala_1810 or Sala_2454 | -
MNXR16035_i: R05351 | H(+) + NADH(2-) + acetyl-CoA(4-) <=> CoA + oxirane + NAD(+) | intracellular | 1.1.1.- | Sala_0153 | -
MNXR15972_i: trans-3-Chloro-2-propene-1-ol:NAD+ oxidoreductase | H(+) + NADH(2-) + trans-3-Chloroallyl aldehyde <=> 3-chloroprop-2-en-1-ol + NAD(+) | intracellular | 1.1.1.1 | Sala_2455 or Sala_3073 | -
MNXR15973_i: cis-3-chloro-2-propene-1-ol:NAD+ oxidoreductase | H(+) + NADH(2-) + cis-3-Chloroallyl aldehyde <=> cis-3-chloroprop-2-en-1-ol + NAD(+) | intracellular | 1.1.1.1 | Sala_2455 or Sala_3073 | -
MNXR16009_i: Chloroacetaldehyde:NAD+ oxidoreductase | 2 H(+) + NADH(2-) + chloroacetate <=> chloroacetaldehyde + H2O + NAD(+) | intracellular | 1.2.1.-, 1.2.1.3 | Sala_0154 or Sala_0871 or Sala_1810 or Sala_2454 | -
MNXR59819_i: 2-chloroethanol:cytochrome c oxidoreductase | 2 H(+) + chloroacetaldehyde + 2 ferrocytochrome c <=> 2 ferricytochrome c + 2-chloroethanol | intracellular | 1.1.2.8 | Sala_0379 | -
MNXR61041_i: 2-chloroethanol:cytochrome c oxidoreductase | 2 H(+) + 2 a reduced cytochrome cL + chloroacetaldehyde <=> 2-chloroethanol + 2 Cytochrome cL | intracellular | 1.1.2.7 | Sala_0379 | -
MNXR61047_i: toluene dioxygenase | 4 H(+) + 3 Cl(-) + glyoxylate + NAD(+) <=> H(+) + NADH(2-) + trichloroethene + H2O + dioxygen | intracellular | 1.14.12.11 | Sala_1971 | -
MNXR61048_i: toluene dioxygenase | 5 H(+) + 2 formate + 3 Cl(-) + NAD(+) <=> H(+) + NADH(2-) + trichloroethene + 2 H2O + dioxygen | intracellular | 1.14.12.11 | Sala_1971 | -